# Sulfur cycle - Citrobacter freundii CFNIH1
KEGG pathway cfd01320
Organism: Citrobacter freundii CFNIH1 (Prokaryotes > Bacteria > Enterobacteria > Citrobacter)
The steps and any description are KEGG's general ones. This genome's genes are matched to them by orthology.
Class: Pathway map

Sulfur is one of the six most common chemical elements CHNOPS that constitute living organisms. This map shows a biogeochemical cycle of sulfur compounds and how different microorganisms are responsible for chemical transformations under different environments including atmospheric, hydrospheric and lithospheric environments. Details of chemical reactions and responsible enzymes are shown in map00920 for Sulfur metabolism. Here chemical transformations are represented by KEGG modules, including sulfur reduction from elemental sulfur to hydrogen sulfide by sulfur-reducing bacteria and archaea, sulfide oxidation from hydrogen sulfide to elemental sulfur by sulfur-oxidizing phototrophs, sulfur oxidataion from thiosulfate to sulfate by sulfur-oxidizing chemotrophs, dissimilatory sulfate reduction by sulfate-reducing bacteria and archaea, and assimilatory sulfate reduction by both prokaryotes and eukaryotes excluding animals.

Assimilatory sulfate reduction, sulfate => H2S (module M00176, complete in this genome):
1) Sulfate => Adenylyl sulfate. ATP + Sulfate <=> Diphosphate + Adenylyl sulfate (R00529, EC 2.7.7.4). Catalysed by sulfate adenylyltransferase subunit 1: cysN (CFNIH1_00780); sulfate adenylyltransferase subunit 2: CFNIH1_00785.
2) Adenylyl sulfate => 3'-Phosphoadenylyl sulfate. ATP + Adenylyl sulfate <=> ADP + 3'-Phosphoadenylyl sulfate (R00509, EC 2.7.1.25). Catalysed by adenylylsulfate kinase: CFNIH1_00775.
3) 3'-Phosphoadenylyl sulfate => Sulfite. Thioredoxin + 3'-Phosphoadenylyl sulfate <=> Thioredoxin disulfide + Sulfite + Adenosine 3',5'-bisphosphate (R02021, EC 1.8.4.8). Catalysed by phosphoadenosine phosphosulfate reductase: CFNIH1_00795.
4) Sulfite => Hydrogen sulfide. Hydrogen sulfide + 3 NADP+ + 3 H2O <=> Sulfite + 3 NADPH + 3 H+ (R00858, EC 1.8.1.2). Catalysed by sulfite reductase (NADPH) flavoprotein alpha-component: cysJ (CFNIH1_00805); sulfite reductase (NADPH) hemoprotein beta-component: CFNIH1_00800.

Further reactions:
Hydrogen sulfide => L-Cysteine. O-Acetyl-L-serine + Hydrogen sulfide <=> L-Cysteine + Acetate (R00897, EC 2.5.1.47). Catalysed by cysteine synthase: CFNIH1_12365, CFNIH1_23505.
Links Tetrathionate and Thiosulfate. Tetrathionate + 2 e- <=> 2 Thiosulfate (R10150). Catalysed by tetrathionate reductase subunit A: CFNIH1_16900; tetrathionate reductase subunit B: CFNIH1_16910; tetrathionate reductase subunit C: CFNIH1_16905.

Modules complete in this genome:
Cysteine biosynthesis, serine => cysteine (M00021)
Assimilatory sulfate reduction, sulfate => H2S (M00176)
